One subsystem of Path2Models BMID000000140766, a genome-scale metabolic model of Desulfovibrio desulfuricans (strain G20): 2 reactions and 9 genes.
The model assigns no subsystems; reactions are grouped by the KEGG pathway of their KEGG reaction, so a group may be only a fragment of its pathway. Arrows are two-way because the pipeline did not curate directions.

reaction | equation | compartment | EC | gene rule | PMID
L-Phenylalanine:2-oxoglutarate aminotransferase | 2-oxoglutarate + L-phenylalanine <-> keto-phenylpyruvate + L-glutamate | intracellular | 2.6.1.1, 2.6.1.24, 2.6.1.42, 2.6.1.5, 2.6.1.57, 2.6.1.58, 2.6.1.60, 2.6.1.7, 2.6.1.9 | Dde_1453 or Dde_1103 or Dde_3596 or MetaCyc_GH1L_530_MONOMER or MetaCyc_GH1L_1189_MONOMER or MetaCyc_GH1L_437_MONOMER or MetaCyc_GH1L_957_MONOMER or MetaCyc_GH1L_1963_MONOMER or MetaCyc_GH1L_3204_MONOMER | -
L-phenylalanine:pyruvate aminotransferase | pyruvate + L-phenylalanine <-> keto-phenylpyruvate + L-alanine zwitterion | intracellular | 2.6.1.58 | Dde_1103 or Dde_1453 or Dde_3596 | -

Genes: Dde_1453, Dde_1103, Dde_3596, MetaCyc_GH1L_530_MONOMER, MetaCyc_GH1L_1189_MONOMER, MetaCyc_GH1L_437_MONOMER, MetaCyc_GH1L_957_MONOMER, MetaCyc_GH1L_1963_MONOMER, MetaCyc_GH1L_3204_MONOMER

Subsystem: Tropane, piperidine and pyridine alkaloid biosynthesis